One subsystem of 1244529.3 (emmamglass/Bacterial_Pathogens_GENRE_Database), a genome-scale metabolic model of Campylobacter fetus subsp. testudinum Sp3: 17 reactions and 10 genes.
The model file names no subsystems; reactions are grouped by the subsystem or pathway that their identifiers have in BiGG, VMH, KEGG or MetaCyc, so a group may be only a fragment of its pathway.
Gene identifiers with a prefix, such as cff:CFF8240_0817, appear to be sequence matches in KEGG and can belong to other species.

1. (S)-2-acetolactate pyruvate-lyase (carboxylating), EC 2.2.1.6, 4.1.3.18
   2 Pyruvate + H+ → CO2 + (2S)-2-hydroxy-2-methyl-3-oxobutanoate  (cytosol)
   Genes: cff:CFF8240_0817 or camp:CFT03427_0810

2. (R)-2,3-Dihydroxy-3-methylbutanoate:NADP+ oxidoreductase (isomerizing), EC 1.1.1.86
   NADPH + H+ + (2S)-2-hydroxy-2-methyl-3-oxobutanoate ⇌ (2R)-2,3-dihydroxy-3-methylbutanoate + NADP  (cytosol)
   Genes: camp:CFT03427_1104

3. (R)-2,3-Dihydroxy-3-methylbutanoate hydro-lyase, EC 4.2.1.9
   (2R)-2,3-dihydroxy-3-methylbutanoate → H2O + 3-Methyl-2-oxobutanoate  (cytosol)
   Genes: camp:CFT03427_1696

4. 2-Isopropylmalate Synthase, EC 2.3.3.13, 4.1.3.12
   H2O + Acetyl-CoA + 3-Methyl-2-oxobutanoate → CoA + H+ + 2-Isopropylmalate  (cytosol)
   Genes: camp:CFT03427_0681 or cfp:CR44_06625

5. Isopropylmalate Isomerase, EC 4.2.1.33
   2-Isopropylmalate ⇌ H2O + 2-Isopropylmaleate  (cytosol)
   Genes: cfp:CR44_05080 or camp:CFT03427_0205

6. Isopropylmalate Isomerase, EC 4.2.1.33
   3-Isopropylmalate ⇌ 2-Isopropylmaleate + H2O  (cytosol)
   Genes: cfp:CR44_05080 or camp:CFT03427_0205

7. Valine--Pyruvate Aminotransferase, EC 2.6.1.66
   Pyruvate + L-Valine ⇌ L-Alanine + 3-Methyl-2-oxobutanoate  (cytosol)
   Genes: lhk:LHK_02491

8. (S)-2-Acetolactate methylmutase, EC 1.1.1.86, 5.4.99.3
   (2S)-2-hydroxy-2-methyl-3-oxobutanoate ⇌ 2-Oxo-3-hydroxyisovalerate  (cytosol)
   Genes: camp:CFT03427_1104

9. (R)-2,3-Dihydroxy-3-methylbutanoate:NADP+ oxidoreductase, EC 1.1.1.86
   NADP + 2,3-Dihydroxy-isovalerate ⇌ NADPH + H+ + 2-Oxo-3-hydroxyisovalerate  (cytosol)
   Genes: camp:CFT03427_1104

10. (2R,3S)-3-isopropylmalate:NAD+ oxidoreductase, EC 1.1.1.85
   3-Isopropylmalate + NAD ⇌ 2-isopropyl-3-oxosuccinate + NADH + H+  (cytosol)
   Genes: camp:CFT03427_0999

11. (R)-2-Methylmalate Hydro-Lyase, EC 4.2.1.35
   D-Citramalate ⇌ H2O + Citraconate  (cytosol)
   Genes: cfp:CR44_05080 or camp:CFT03427_0205

12. 2-methylmaleate hydratase
   Citraconate + H2O ⇌ D-erythro-3-Methylmalate  (cytosol)
   Genes: cfp:CR44_05080 or camp:CFT03427_0205

13. (2R,3S)-3-methylmalate:NAD+ oxidoreductase, EC 1.1.1.85
   D-erythro-3-Methylmalate + NAD → NADH + CO2 + 2-Oxobutyrate  (cytosol)
   Genes: camp:CFT03427_0999

14. Acetolactate Synthase, EC 2.2.1.6
   Pyruvate + H+ + 2-Oxobutyrate ⇌ CO2 + 2-Aceto-2-hydroxybutanoate  (cytosol)
   Genes: cff:CFF8240_0817 or camp:CFT03427_0810

15. (S)-2-Aceto-2-hydroxybutanoate:NADP+ oxidoreductase (isomerizing), EC 1.1.1.86, 5.4.99.3
   2-Aceto-2-hydroxybutanoate ⇌ (R)-3-Hydroxy-3-methyl-2-oxopentanoate  (cytosol)
   Genes: camp:CFT03427_1104

16. (R)-2,3-Dihydroxy-3-methylpentanoate:NADP+ oxidoreductase, EC 1.1.1.86
   2,3-Dihydroxy-3-methylvalerate + NADP ⇌ NADPH + H+ + (R)-3-Hydroxy-3-methyl-2-oxopentanoate  (cytosol)
   Genes: camp:CFT03427_1104

17. Dihydroxy-Acid Dehydratase, EC 4.2.1.9
   2,3-Dihydroxy-3-methylvalerate → H2O + 3MOP  (cytosol)
   Genes: camp:CFT03427_1696

Subsystem: Valine, leucine and isoleucine biosynthesis